Reactions with no subsystem in Achromobacter xylosoxidans
Subsystem of Achromobacter xylosoxidans GCA_025818255.1 (cristalzucsd/Achromobacter_xylosoxidans), a genome-scale metabolic model of Achromobacter xylosoxidans. It holds 19 reactions and 9 genes.

reaction | equation | compartment | EC | gene rule | PMID
SPODMpp: Superoxide dismutase | 2 H+ + 2 Superoxide anion -> O2 + Hydrogen peroxide | periplasm | 1.15.1.1 | G_MCV6903444__46__1 [MCV6903444.1] or G_MCV6903444__46__1 [MCV6903444.1] or G_MCV6905543__46__1 [MCV6905543.1] or G_MCV6904792__46__1 [MCV6904792.1] | -
AMPEP42: Aminopeptidase | H2O + L alanylglycine <-> L-Alanine + Glycine | cytoplasm | - | - | -
BIOMASS_core: E. coli biomass objective function (iML1515) - core - with 75.37 GAM estimate | 0.000714625 10-Formyltetrahydrofolate [cytoplasm] + 0.000714625 Pyridoxal 5'-phosphate [cytoplasm] + 0.000492846 Two disacharide linked murein units, tripeptide crosslinked tetrapeptide (A2pm->D-ala) (middle of chain) [periplasm] + 0.192098 L-Threonine [cytoplasm] + 0.000714625 Reduced glutathione [cytoplasm] + 0.000714625 Thiamine diphosphate [cytoplasm] + 0.000255337 Nickel [cytoplasm] + 0.000546247 Manganese [cytoplasm] + 2.24322e-05 Molybdopterin guanine dinucleotide [cytoplasm] + 0.000714625 Siroheme [cytoplasm] + 0.279582 L-Serine [cytoplasm] + 0.176177 CTP [cytoplasm] + 0.000894083 Acetyl-CoA [cytoplasm] + 0.237993 L-Arginine [cytoplasm] + 0.315858 L-Aspartate [cytoplasm] + 0.00109567 Two linked disacharide tripeptide murein units (uncrosslinked, middle of chain) [periplasm] + 0.000714625 5-Methyltetrahydrofolate [cytoplasm] + 0.00586762 NAD+ [cytoplasm] + 0.00685773 Magnesium [cytoplasm] + 0.438244 L-Methionine [cytoplasm] + 0.010287 Ammonium [cytoplasm] + 0.000714625 Chorismate [cytoplasm] + 0.000269566 Zinc [cytoplasm] + 0.000714625 Ubiquinol-8 [cytoplasm] + 0.550902 L-Tyrosine [cytoplasm] + 0.0116256 L-Cysteine [cytoplasm] + 0.000714625 S-Adenosyl-L-methionine [cytoplasm] + 0.280834 L-Tryptophan [cytoplasm] + 0.111063 L-Lysine [cytoplasm] + 75.4606 ATP [cytoplasm] + 0.000714625 5,6,7,8-Tetrahydrofolate [cytoplasm] + 0.0197853 DTTP [cytoplasm] + 0.126409 Phosphatidylethanolamine (dihexadecanoyl, n-C16:0) [periplasm] + 0.0303372 Phosphatidylglycerol (dihexadecanoyl, n-C16:0) [periplasm] + 0.302691 Glycogen [cytoplasm] + 0.0417704 DCTP [cytoplasm] + 0.00842653 Cardiolipin (tetrahexadecanoyl, n-C16:0) [periplasm] + 0.000282021 Cardiolipin (tetraoctadec-11-enoyl, n-C18:1) [periplasm] + 0.00423127 Phosphatidylethanolamine (dioctadec-11-enoyl, n-C18:1) [periplasm] + 1.97629e-05 Co2+ [cytoplasm] + 0.0834495 UTP [cytoplasm] + 0.154303 Potassium [cytoplasm] + 0.00530832 Fe2+ [cytoplasm] + 0.0197611 DATP [cytoplasm] + 0.00143246 NADP+ [cytoplasm] + 0.169985 L-Glutamate [cytoplasm] + 0.385286 L-Isoleucine [cytoplasm] + 0.000714625 Heme O [cytoplasm] + 0.00438347 Two linked disacharide tetrapeptide murein units (uncrosslinked, middle of chain) [periplasm] + 0.0839953 L-Glutamine [cytoplasm] + 0.00101551 Phosphatidylglycerol (dioctadec-11-enoyl, n-C18:1) [periplasm] + 0.00617235 Iron (Fe3+) [cytoplasm] + 2.24322e-05 Molybdopterin cytosine dinucleotide [cytoplasm] + 0.166992 L-Alanine [cytoplasm] + 0.537977 L-Phenylalanine [cytoplasm] + 0.000714625 5,10-Methylenetetrahydrofolate [cytoplasm] + 0.000560476 Copper [cytoplasm] + 0.000176253 Undecaprenyl diphosphate [cytoplasm] + 0.0152015 KDO(2)-lipid IV(A) [extracellular] + 70.457 H2O [cytoplasm] + 0.00411464 Calcium [cytoplasm] + 0.0813022 Glycine [cytoplasm] + 9.93425e-05 Malonyl CoA [cytoplasm] + 0.00443805 Two disacharide linked murein units, tetrapeptide corsslinked tetrapeptide (A2pm->D-ala) (middle of chain) [periplasm] + 0.00411464 Chloride [cytoplasm] + 0.00802618 Phosphatidylethanolamine (dihexadec-9enoyl, n-C16:1) [periplasm] + 0.00822014 L-Histidine [cytoplasm] + 2.05534e-05 [2Fe-2S] iron-sulfur cluster [cytoplasm] + 0.000714625 Riboflavin [cytoplasm] + 0.00192628 Phosphatidylglycerol (dihexadec-9-enoyl, n-C16:1) [periplasm] + 0.00342926 Sulfate [cytoplasm] + 0.106617 Putrescine [cytoplasm] + 0.17603 GTP [cytoplasm] + 6.4092e-06 Biotin [cytoplasm] + 0.000714625 Protoheme [cytoplasm] + 0.00107354 NADPH [cytoplasm] + 0.241178 L-Valine [cytoplasm] + 0.319096 L-Proline [cytoplasm] + 5.53361e-06 Molybdate [cytoplasm] + 0.000205534 [4Fe-4S] iron-sulfur cluster [cytoplasm] + 0.000144207 NADH [cytoplasm] + 0.00184585 CoA [cytoplasm] + 0.192098 L-Asparagine [cytoplasm] + 0.315858 L-Leucine [cytoplasm] + 0.00054824 Three disacharide linked murein units (tetrapeptide crosslinked tetrapeptide (A2pm->D-ala) & tetrapeptide corsslinked tetrapeptide (A2pm->D-ala)) (middle of chain) [periplasm] + 0.0417354 DGTP [cytoplasm] + 0.000714625 FAD [cytoplasm] + 0.000314051 Succinyl-CoA [cytoplasm] + 0.000535079 Cardiolipin (tetrahexadec-9-enoyl, n-C16:1) [periplasm] -> 75.3772 H+ [cytoplasm] + 75.3772 ADP [cytoplasm] + 75.3741 Phosphate [cytoplasm] + 0.642056 Diphosphate [cytoplasm] | several | - | - | -
AMPEP122: Aminopeptidase | H2O + Ala Gln <-> L-Glutamine + L-Alanine | cytoplasm | - | - | -
AMPEP52: Aminopeptidase | H2O + Ala L glu L <-> L-Glutamate + L-Alanine | cytoplasm | - | - | -
AMPEP72: Aminopeptidase | H2O + Ala His <-> L-Alanine + L-Histidine | cytoplasm | - | - | -
AMPEP62: Aminopeptidase | H2O + Ala Leu <-> L-Alanine + L-Leucine | cytoplasm | - | - | -
AMPEP22: Aminopeptidase | H2O + Ala L Thr L <-> L-Threonine + L-Alanine | cytoplasm | - | - | -
AMPEP142: Aminopeptidase | H2O + Met L ala L <-> L-Methionine + L-Alanine | cytoplasm | - | - | -
BIOMASS_WT: E. coli biomass objective function (iML1515) - WT - with 75.37 GAM estimate | 0.000223 10-Formyltetrahydrofolate [cytoplasm] + 0.000223 Pyridoxal 5'-phosphate [cytoplasm] + 0.000605 Two disacharide linked murein units, tripeptide crosslinked tetrapeptide (A2pm->D-ala) (middle of chain) [periplasm] + 0.246506 L-Threonine [cytoplasm] + 0.000223 Adenosylcobalamin [cytoplasm] + 0.000223 Reduced glutathione [cytoplasm] + 0.000223 Thiamine diphosphate [cytoplasm] + 0.000307 Nickel [cytoplasm] + 0.000658 Manganese [cytoplasm] + 7e-06 Molybdopterin guanine dinucleotide [cytoplasm] + 0.000223 Siroheme [cytoplasm] + 0.209684 L-Serine [cytoplasm] + 0.129799 CTP [cytoplasm] + 0.000279 Acetyl-CoA [cytoplasm] + 0.28742 L-Arginine [cytoplasm] + 0.234232 L-Aspartate [cytoplasm] + 0.001345 Two linked disacharide tripeptide murein units (uncrosslinked, middle of chain) [periplasm] + 0.000223 5-Methyltetrahydrofolate [cytoplasm] + 0.001787 NAD+ [cytoplasm] + 0.008253 Magnesium [cytoplasm] + 0.149336 L-Methionine [cytoplasm] + 0.012379 Ammonium [cytoplasm] + 0.000223 Chorismate [cytoplasm] + 0.000324 Zinc [cytoplasm] + 0.000223 Ubiquinol-8 [cytoplasm] + 0.133993 L-Tyrosine [cytoplasm] + 0.088988 L-Cysteine [cytoplasm] + 0.000223 S-Adenosyl-L-methionine [cytoplasm] + 0.055234 L-Tryptophan [cytoplasm] + 0.333448 L-Lysine [cytoplasm] + 75.5522 ATP [cytoplasm] + 0.000223 5,6,7,8-Tetrahydrofolate [cytoplasm] + 0.024805 DTTP [cytoplasm] + 0.044164 Phosphatidylethanolamine (dihexadecanoyl, n-C16:0) [periplasm] + 0.010599 Phosphatidylglycerol (dihexadecanoyl, n-C16:0) [periplasm] + 0.154187 Glycogen [cytoplasm] + 0.025612 DCTP [cytoplasm] + 0.002944 Cardiolipin (tetrahexadecanoyl, n-C16:0) [periplasm] + 0.00118 Cardiolipin (tetraoctadec-11-enoyl, n-C18:1) [periplasm] + 0.008151 Core oligosaccharide lipid A [extracellular] + 0.017704 Phosphatidylethanolamine (dioctadec-11-enoyl, n-C18:1) [periplasm] + 2.4e-05 Co2+ [cytoplasm] + 0.140101 UTP [cytoplasm] + 0.18569 Potassium [cytoplasm] + 0.006388 Fe2+ [cytoplasm] + 0.024805 DATP [cytoplasm] + 0.000112 NADP+ [cytoplasm] + 0.255712 L-Glutamate [cytoplasm] + 0.006744 Spermidine [cytoplasm] + 0.282306 L-Isoleucine [cytoplasm] + 0.000223 Heme O [cytoplasm] + 0.005381 Two linked disacharide tetrapeptide murein units (uncrosslinked, middle of chain) [periplasm] + 0.255712 L-Glutamine [cytoplasm] + 0.004249 Phosphatidylglycerol (dioctadec-11-enoyl, n-C18:1) [periplasm] + 0.007428 Iron (Fe3+) [cytoplasm] + 7e-06 Molybdopterin cytosine dinucleotide [cytoplasm] + 0.499149 L-Alanine [cytoplasm] + 0.180021 L-Phenylalanine [cytoplasm] + 0.000223 5,10-Methylenetetrahydrofolate [cytoplasm] + 0.000223 2-Demethylmenaquinol 8 [cytoplasm] + 0.000674 Copper [cytoplasm] + 3e-06 Lipoate (protein bound) [cytoplasm] + 5.5e-05 Undecaprenyl diphosphate [cytoplasm] + 70.0288 H2O [cytoplasm] + 0.004952 Calcium [cytoplasm] + 0.595297 Glycine [cytoplasm] + 3.1e-05 Malonyl CoA [cytoplasm] + 0.005448 Two disacharide linked murein units, tetrapeptide corsslinked tetrapeptide (A2pm->D-ala) (middle of chain) [periplasm] + 0.000223 Menaquinol 8 [cytoplasm] + 0.004952 Chloride [cytoplasm] + 0.03435 Phosphatidylethanolamine (dihexadec-9enoyl, n-C16:1) [periplasm] + 0.092056 L-Histidine [cytoplasm] + 2.5e-05 [2Fe-2S] iron-sulfur cluster [cytoplasm] + 0.000223 Riboflavin [cytoplasm] + 0.008244 Phosphatidylglycerol (dihexadec-9-enoyl, n-C16:1) [periplasm] + 0.004126 Sulfate [cytoplasm] + 0.03327 Putrescine [cytoplasm] + 0.209121 GTP [cytoplasm] + 2e-06 Biotin [cytoplasm] + 0.000223 Protoheme [cytoplasm] + 0.000335 NADPH [cytoplasm] + 0.411184 L-Valine [cytoplasm] + 0.214798 L-Proline [cytoplasm] + 7e-06 Molybdate [cytoplasm] + 0.000248 [4Fe-4S] iron-sulfur cluster [cytoplasm] + 4.5e-05 NADH [cytoplasm] + 0.000168 CoA [cytoplasm] + 0.234232 L-Asparagine [cytoplasm] + 0.437778 L-Leucine [cytoplasm] + 0.000223 Enterochelin [cytoplasm] + 0.000673 Three disacharide linked murein units (tetrapeptide crosslinked tetrapeptide (A2pm->D-ala) & tetrapeptide corsslinked tetrapeptide (A2pm->D-ala)) (middle of chain) [periplasm] + 0.025612 DGTP [cytoplasm] + 0.000223 FAD [cytoplasm] + 9.8e-05 Succinyl-CoA [cytoplasm] + 0.00229 Cardiolipin (tetrahexadec-9-enoyl, n-C16:1) [periplasm] -> 75.3772 H+ [cytoplasm] + 75.3772 ADP [cytoplasm] + 75.3732 Phosphate [cytoplasm] + 0.749831 Diphosphate [cytoplasm] | several | - | - | -
AMPEP92: Aminopeptidase | H2O + Gly Met <-> L-Methionine + Glycine | cytoplasm | - | - | -
AMPEP32: Aminopeptidase | H2O + Gly Gln <-> L-Glutamine + Glycine | cytoplasm | - | - | -
NADHPO: NADH peroxidase | H+ + Hydrogen peroxide + NADH -> NAD+ + 2 H2O | cytoplasm | 1.11.1.1 | G_MCV6901227__46__1 [MCV6901227.1] | -
DSBCGT: DsbC:glutathione thiotransferase | Protein disulfide isomerase II (oxidized) + 2 Reduced glutathione -> Protein disulfide isomerase II (reduced) + Oxidized glutathione | periplasm | - | G_MCV6901896__46__1 [MCV6901896.1] | -
DSBGGT: DsbG:glutathione thiotransferase | Periplasmic disulfide isomerase/thiol-disulphide oxidase (oxidized) + 2 Reduced glutathione -> Oxidized glutathione + Periplasmic disulfide isomerase/thiol-disulphide oxidase (reduced) | periplasm | - | G_MCV6906290__46__1 [MCV6906290.1] | -
DSBDR: DsbD reductase | Fused thiol:disulfide interchange protein (oxidized) + Reduced thioredoxin -> Fused thiol:disulfide interchange protein (reduced) + Oxidized thioredoxin | cytoplasm | - | G_MCV6901163__46__1 [MCV6901163.1] and G_MCV6904238__46__1 [MCV6904238.1] | -
GRXR: Glutaredoxin reductase | 2 Reduced glutathione + Glutaredoxin (oxidized) -> Glutaredoxin (reduced) + Oxidized glutathione | cytoplasm | 1.8.4.2 | G_MCV6904238__46__1 [MCV6904238.1] | -
PYROXIMA: Pyruvate oximation | Pyruvate + H+ + Hydroxylamine -> H2O + Pyruvic oxime | periplasm | - | none (spontaneous) | -
POD: Pyruvic oxime dioxygenase | O2 + Pyruvic oxime -> Pyruvate + 2 H+ + Nitrite | periplasm | - | G_MCV6902589__46__1 [MCV6902589.1] | -

Genes: G_MCV6903444__46__1, G_MCV6905543__46__1, G_MCV6904792__46__1, G_MCV6901227__46__1, G_MCV6902589__46__1, G_MCV6901896__46__1, G_MCV6906290__46__1, G_MCV6901163__46__1, G_MCV6904238__46__1